Valine, leucine and isoleucine biosynthesis in an organism or community that the file does not name
Subsystem of pruned_model (marichards/methanococcus), a genome-scale metabolic model of an organism or community that the file does not name. It holds 9 reactions and 6 genes.
The model file names no subsystems; reactions are grouped by the subsystem or pathway that their identifiers have in BiGG, VMH, KEGG or MetaCyc, so a group may be only a fragment of its pathway.

- Acetyl-CoA + H2O + 3-Methyl-2-oxobutanoate → H + CoA + 2-Isopropylmalate in the cytosol. 3-Carboxy-3-hydroxy-4-methylpentanoate 3-methyl-2-oxobutanoate-lyase (EC 2.3.3.13, 4.1.3.12), encoded by fig|267377.1.peg.1063.
- 2-Isopropylmalate ⇌ H2O + 2-Isopropylmaleate in the cytosol. 2-Isopropylmalate hydro-lyase (EC 4.2.1.33), encoded by fig|267377.1.peg.136 or fig|267377.1.peg.1149.
- 3-Isopropylmalate ⇌ H2O + 2-Isopropylmaleate in the cytosol. 3-Isopropylmalate hydro-lyase (EC 4.2.1.33), encoded by fig|267377.1.peg.1149 and fig|267377.1.peg.136.
- 2_3-Dihydroxy-3-methylvalerate → H2O + 3MOP in the cytosol. (R)-2,3-Dihydroxy-3-methylpentanoate hydro-lyase (EC 4.2.1.9), encoded by fig|267377.1.peg.318.
- NAD + 3-Isopropylmalate ⇌ H + NADH + 2-isopropyl-3-oxosuccinate in the cytosol. 3-Isopropylmalate:NAD+ oxidoreductase (EC 1.1.1.85), encoded by fig|267377.1.peg.539.
- H + 2-isopropyl-3-oxosuccinate → CO2 + 4MOP in the cytosol. 2-Oxo-4-methyl-3-carboxypentanoate decarboxylation, encoded by unknown gene.
- NADP + 2_3-Dihydroxy-3-methylvalerate ⇌ H + NADPH + R-3-Hydroxy-3-methyl-2-oxopentanoate in the cytosol. (R)-2,3-Dihydroxy-3-methylpentanoate:NADP+ oxidoreductase (EC 1.1.1.86), encoded by fig|267377.1.peg.654.
- 2-Aceto-2-hydroxybutanoate ⇌ R-3-Hydroxy-3-methyl-2-oxopentanoate in the cytosol. (S)-2-Aceto-2-hydroxybutanoate:NADP+ oxidoreductase (isomerizing) (EC 1.1.1.86, 5.4.99.3), encoded by fig|267377.1.peg.654.
- NADP + 2_3-Dihydroxy-isovalerate ⇌ H + NADPH + 2-Oxo-3-hydroxyisovalerate in the cytosol. (R)-2,3-Dihydroxy-3-methylbutanoate:NADP+ oxidoreductase (EC 1.1.1.86), encoded by fig|267377.1.peg.654.

Genes: fig|267377.1.peg.1063, fig|267377.1.peg.318, fig|267377.1.peg.539, fig|267377.1.peg.654, fig|267377.1.peg.136, fig|267377.1.peg.1149